Phosphatidylethanolamine Biosynthesis PE(22:5(4Z,7Z,10Z,13Z,16Z)/14:1(9Z)) (SMP0015752, PW016624)

Organism: Homo sapiens
Category: Metabolite Pathway / Metabolic

Summary
Phosphatidylethanolamines (PE) are a class of phospholipids that incorporate a phosphoric acid headgroup into a diacylglycerol backbone. They are the second most abundant phospholipid in eukaryotic cell membranes, and contrary to phosphatidylcholine, it is concentrated with phosphatidylserine in the cell membrane's inner leaflet. In Homo sapiens, there exist two phosphatidylethanolamine biosynthesis pathways. In the visualization, all enzymes that are dark green in colour are membrane-localized. The first pathway synthesizes phosphatidylethanolamine from ethanolamine via the Kennedy pathway. First, the cytosol-localized enzyme choline/ethanolamine kinase catalyzes the conversion of choline into phosphocholine. Second, choline-phosphate cytidylyltransferase, localized to the endoplasmic reticulum membrane, catalyzes the conversion of phosphocholine to CDP-choline. Last, choline/ethanolaminephosphotransferase catalyzes phosphatidylcholine biosynthesis from CDP-choline. It requires either magnesium or manganese ions as cofactors. Phosphatidylethanolamine is also synthesized from phosphatidylserine at the mitochondrial inner membrane by phosphatidylserine decarboxylase. Phosphatidylserine, itself, is synthesized using a base-exchange reaction with phosphatidylcholine. This reaction is catalyzed by phosphatidylserine synthase which is located in the endoplasmic reticulum membrane.

Proteins
Phosphatidylserine synthase 1 (PTDSS1, P48651); Phosphatidylserine decarboxylase proenzyme (PISD, Q9UG56); Ethanolamine-phosphate cytidylyltransferase (PCYT2, Q99447); Choline/ethanolaminephosphotransferase 1 (CEPT1, Q9Y6K0); Choline kinase alpha (CHKA, P35790)

Metabolites
Adenosine diphosphate; Adenosine triphosphate; CDP-Ethanolamine; Carbon dioxide; Choline; Cytidine monophosphate; Cytidine triphosphate; DG(22:5(4Z,7Z,10Z,13Z,16Z)/14:1(9Z)/0:0); Ethanolamine; Hydrogen Ion; L-Serine; O-Phosphoethanolamine; PC(22:5(4Z,7Z,10Z,13Z,16Z)/14:1(9Z)); PE(22:5(4Z,7Z,10Z,13Z,16Z)/14:1(9Z)); PS(22:5(4Z,7Z,10Z,13Z,16Z)/14:1(9Z)); Pyrophosphate

Steps
1. Ethanolamine + Adenosine triphosphate => Adenosine diphosphate + Hydrogen Ion + O-Phosphoethanolamine; catalyst: Choline kinase alpha (CHKA); EC 2.7.1.82
2. Cytidine triphosphate + O-Phosphoethanolamine => CDP-Ethanolamine + Pyrophosphate; catalyst: Ethanolamine-phosphate cytidylyltransferase (PCYT2); EC 2.7.7.14
3. CDP-Ethanolamine + DG(22:5(4Z,7Z,10Z,13Z,16Z)/14:1(9Z)/0:0) => Cytidine monophosphate + PE(22:5(4Z,7Z,10Z,13Z,16Z)/14:1(9Z)); catalyst: Choline/ethanolaminephosphotransferase 1 (CEPT1)
4. L-Serine + PC(22:5(4Z,7Z,10Z,13Z,16Z)/14:1(9Z)) => Choline + PS(22:5(4Z,7Z,10Z,13Z,16Z)/14:1(9Z)); catalyst: Phosphatidylserine synthase 1 (PTDSS1); EC 2.7.8.-
5. PS(22:5(4Z,7Z,10Z,13Z,16Z)/14:1(9Z)) => PE(22:5(4Z,7Z,10Z,13Z,16Z)/14:1(9Z)) + Carbon dioxide; catalyst: Phosphatidylserine decarboxylase proenzyme (PISD)

Linked pathways
Phosphatidylcholine Biosynthesis via PC(22:5(4Z,7Z,10Z,13Z,16Z)/14:1(9Z))

References
PMID 22791820, PMID 10893425, PMID 19915674, PMID 1618328, PMID 16554811, PMID 15489334, PMID 9083101, PMID 14702039